One subsystem of Path2Models BMID000000141023, a genome-scale metabolic model of Vibrio vulnificus (strain MO6-24/O): 21 reactions and 30 genes.
The model assigns no subsystems; reactions are grouped by the KEGG pathway of their KEGG reaction, so a group may be only a fragment of its pathway. Arrows are two-way because the pipeline did not curate directions.

reaction | equation | compartment | EC | gene rule | PMID
4-imidazolone-5-propanoate amidohydrolase | H(+) + H2O + 4-Imidazolone-5-propanoate ⇌ H(+) + N-formimidoyl-L-glutamate(1-) | intracellular | 3.5.2.7 | VVMO6_01272 or MetaCyc_GJJH_1346_MONOMER | -
N-Formimino-L-glutamate formiminohydrolase | H2O + N-formimidoyl-L-glutamate(1-) ⇌ formamide + L-glutamate | intracellular | 3.5.3.8 | VVMO6_01271 or MetaCyc_GJJH_1345_MONOMER | -
5-Amino-2-oxopentanoate:2-oxoglutarate aminotransferase | 3-(imidazol-4-yl)-2-oxopropyl phosphate(2-) + L-glutamate ⇌ L-histidinol phosphate(1-) + 2-oxoglutarate | intracellular | 2.6.1.9 | VVMO6_01862 or MetaCyc_GJJH_1938_MONOMER | -
R00270 | H(+) + H2O + 4-oxoglutaramate ⇌ H(+) + NH4(+) + 2-oxoglutarate | intracellular | - | - | -
L-histidine ammonia-lyase (urocanate-forming) | NH4(+) + trans-urocanate ⇌ L-histidine zwitterion | intracellular | 4.3.1.3 | VVMO6_01269 or VVMO6_02153 or MetaCyc_GJJH_2238_MONOMER or MetaCyc_GJJH_1343_MONOMER | -
L-histidine carboxy-lyase (histamine-forming) | H(+) + L-histidine zwitterion ⇌ CO(2) + histaminium | intracellular | 4.1.1.22, 4.1.1.28 | VVMO6_03218 | -
L-histidinal:NAD+ oxidoreductase | H2O + L-histidinal + NAD(+) ⇌ 2 H(+) + NADH(2-) + L-histidine zwitterion | intracellular | 1.1.1.23 | VVMO6_01863 or MetaCyc_GJJH_1939_MONOMER | -
Imidazole acetaldehyde:NAD+ oxidoreductase | 2 H(+) + NADH(2-) + imidazole-4-acetate ⇌ imidazole-4-acetaldehyde + H2O + NAD(+) | intracellular | 1.2.1.3 | VVMO6_04237 or MetaCyc_GJJH_3633_MONOMER or MetaCyc_GJJH_4376_MONOMER or MetaCyc_GJJH_1088_MONOMER | -
L-Histidinol:NAD+ oxidoreductase | H(+) + NADH(2-) + L-histidinal ⇌ L-histidinol(1+) + NAD(+) | intracellular | 1.1.1.23 | VVMO6_01863 or MetaCyc_GJJH_1939_MONOMER | -
L-Histidinol-phosphate phosphohydrolase | L-histidinol(1+) + phosphate ⇌ L-histidinol phosphate(1-) + H2O | intracellular | 3.1.3.15 | VVMO6_01861 or MetaCyc_GJJH_1937_MONOMER | -
N-Formimino-L-glutamate iminohydrolase | H2O + N-formimidoyl-L-glutamate(1-) ⇌ N-formyl-L-glutamate(2-) + NH4(+) | intracellular | 3.5.3.13 | MetaCyc_GJJH_1346_MONOMER | -
N-Formyl-L-glutamate amidohydrolase | formate + L-glutamate ⇌ N-formyl-L-glutamate(2-) + H2O | intracellular | 3.5.1.68 | - | -
R04558 | H(+) + D-erythro-1-(imidazol-4-yl)glycerol 3-phosphate(2-) + 5-amino-1-(5-phospho-D-ribosyl)imidazole-4-carboxamide(2-) + L-glutamate ⇌ 5-[(5-phospho-1-deoxy-D-ribulos-1-ylimino)methylamino]-1-(5-phospho-D-ribosyl)imidazole-4-carboxamide + L-glutamine zwitterion | intracellular | 2.4.2.-, 4.1.3.- | VVMO6_01858 or VVMO6_01860 or MetaCyc_GJJH_1934_MONOMER | -
N-(5'-Phospho-D-ribosylformimino)-5-amino-1- (5''-phospho-D-ribosyl)-4-imidazolecarboxamide ketol-isomerase | 1-(5-phospho-D-ribosyl)-5-[(5-phospho-D-ribosylamino)methylideneamino]imidazole-4-carboxamide(4-) ⇌ 5-[(5-phospho-1-deoxy-D-ribulos-1-ylimino)methylamino]-1-(5-phospho-D-ribosyl)imidazole-4-carboxamide | intracellular | 5.3.1.16 | VVMO6_01859 or MetaCyc_GJJH_1935_MONOMER | -
5-Formiminotetrahydrofolate:L-glutamate N-formiminotransferase | L-glutamate + 5-formimidoyltetrahydrofolate(2-) ⇌ N-formimidoyl-L-glutamate(1-) + (6S)-5,6,7,8-tetrahydrofolate | intracellular | 2.1.2.5, 4.3.1.4 | VVMO6_01271 | -
4,5-Dihydro-4-oxo-5-imidazolepropanoate hydro-lyase | H(+) + 4-Imidazolone-5-propanoate ⇌ H(+) + H2O + trans-urocanate | intracellular | 4.2.1.49 | VVMO6_01270 or MetaCyc_GJJH_1344_MONOMER | -
1-(5-phospho-D-ribosyl)-ATP:diphosphate phospho-alpha-D-ribosyl-transferase | ATP + 5-phosphoribosyl diphosphate ⇌ diphosphate(3-) + 1-(5-phospho-D-ribosyl)-ATP | intracellular | 2.4.2.17 | VVMO6_01864 or MetaCyc_GJJH_1940_MONOMER | -
Phosphoribosyl-ATP pyrophosphohydrolase | H(+) + diphosphate(3-) + 1-(5-phosphoribosyl)-5'-AMP ⇌ 1-(5-phospho-D-ribosyl)-ATP + H2O | intracellular | 3.6.1.31 | VVMO6_01857 or MetaCyc_GJJH_1933_MONOMER | -
D-erythro-1-(Imidazol-4-yl)glycerol 3-phosphate hydro-lyase | 3-(imidazol-4-yl)-2-oxopropyl phosphate(2-) + H2O ⇌ D-erythro-1-(imidazol-4-yl)glycerol 3-phosphate(2-) | intracellular | 4.2.1.19 | VVMO6_01861 or MetaCyc_GJJH_1937_MONOMER | -
1-(5-phospho-D-ribosyl)-AMP 1,6-hydrolase | 1-(5-phospho-D-ribosyl)-5-[(5-phospho-D-ribosylamino)methylideneamino]imidazole-4-carboxamide(4-) ⇌ 1-(5-phosphoribosyl)-5'-AMP + H2O | intracellular | 3.5.4.19 | VVMO6_01857 or MetaCyc_GJJH_1933_MONOMER | -
R04282 | H(+) + H2O + 4-Imidazolone-5-propanoate ⇌ H(+) + formyl-isoglutamine | intracellular | - | - | -

Genes: VVMO6_01271, MetaCyc_GJJH_1345_MONOMER, VVMO6_01272, MetaCyc_GJJH_1346_MONOMER, VVMO6_01270, MetaCyc_GJJH_1344_MONOMER, VVMO6_01269, VVMO6_02153, MetaCyc_GJJH_2238_MONOMER, MetaCyc_GJJH_1343_MONOMER, VVMO6_03218, VVMO6_04237, MetaCyc_GJJH_3633_MONOMER, MetaCyc_GJJH_4376_MONOMER, MetaCyc_GJJH_1088_MONOMER, VVMO6_01864, MetaCyc_GJJH_1940_MONOMER, VVMO6_01863, MetaCyc_GJJH_1939_MONOMER, VVMO6_01861, MetaCyc_GJJH_1937_MONOMER, VVMO6_01862, MetaCyc_GJJH_1938_MONOMER, VVMO6_01859, MetaCyc_GJJH_1935_MONOMER, VVMO6_01857, MetaCyc_GJJH_1933_MONOMER, VVMO6_01858, VVMO6_01860, MetaCyc_GJJH_1934_MONOMER

Subsystem: Histidine metabolism